Vitamin B2 metabolism in Lactobacillus gastricus PS3
Subsystem of AGORA 1.03 Lactobacillus gastricus PS3, a genome-scale metabolic model of Lactobacillus gastricus PS3. It holds 13 reactions and 14 genes.

- D-ribulose 5-phosphate(2-) -> 3,4-dihydroxy-2-butanone 4-phosphate + Formate + proton in the cytosol. 3,4-Dihydroxy-2-butanone-4-phosphate synthase (EC 4.1.99.12), encoded by 1144300.3.peg.1035 or 1144300.3.peg.338.
- 4-(1-D-Ribitylamino)-5-aminouracil + 3,4-dihydroxy-2-butanone 4-phosphate -> 6,7-Dimethyl-8-(1-D-ribityl)lumazine + 2 Water + hydrogenphosphate in the cytosol. riboflavin synthase (EC 2.5.1.78, 2.5.1.9), encoded by 1144300.3.peg.1034.
- 2 6,7-Dimethyl-8-(1-D-ribityl)lumazine -> 4-(1-D-Ribitylamino)-5-aminouracil + Riboflavin in the cytosol. riboflavin synthase (EC 2.5.1.9), encoded by 1144300.3.peg.1036.
- proton + Nicotinamide adenine dinucleotide - reduced + Riboflavin -> Nicotinamide adenine dinucleotide + Reduced riboflavin in the cytosol. flavin reductase (NAD) (EC 1.5.1.36, 1.5.1.41), encoded by g.24613.CDS.517.
- ATP + Riboflavin -> ADP + FMN + proton in the cytosol. Riboflavin Kinase (EC 2.7.1.26), encoded by 1144300.3.peg.1616.
- ATP + FMN + proton -> Flavin adenine dinucleotide oxidized + Diphosphate in the cytosol. FMN Adenylyltransferase (EC 2.7.7.2), encoded by 1144300.3.peg.1616.
- 4 Fe2+ + 4 proton + O2 -> 4 Fe3+ + 2 Water in the cytosol. Ferroxidase (EC 1.16.3.1), encoded by g.24613.CDS.977.
- GTP + 3 Water -> 2,5-Diamino-6-hydroxy-4-(5-phosphoribosylamino)-pyrimidine + Formate + 2 proton + Diphosphate in the cytosol. GTP cyclohydrolase II, encoded by g.24613.CDS.1233.
- 2,5-Diamino-6-hydroxy-4-(5-phosphoribosylamino)-pyrimidine + Water + proton -> 5-Amino-6-(5-phosphoribosylamino)uracil + Ammonium in the cytosol. diaminohydroxyphosphoribosylaminopyrimidine deaminase, encoded by (g.24613.CDS.1125 and g.24613.CDS.1125) or g.24613.CDS.1862.
- 5-Amino-6-(5-phosphoribosylamino)uracil + proton + Nicotinamide adenine dinucleotide phosphate - reduced -> 5-Amino-6-(5-phosphoribitylamino)uracil + Nicotinamide adenine dinucleotide phosphate in the cytosol. 5-amino-6-(5-phosphoribosylamino)uracil reductase (EC 1.1.1.193), encoded by 1144300.3.peg.1037.
- GTP + 3 Water -> 2,5-Diamino-6-(ribosylamino)-4-(3H)-pyrimidinone 5-phosphate + Formate + 2 proton + Diphosphate in the cytosol. GTP cyclohydrolase II (25drapp) (EC 3.5.4.25), encoded by 1144300.3.peg.1035.
- 2,5-Diamino-6-(ribosylamino)-4-(3H)-pyrimidinone 5-phosphate + Water + proton -> 5-Amino-6-(5-phosphoribosylamino)uracil + Ammonium in the cytosol. diaminohydroxyphosphoribosylaminopryrimidine deaminase (25drapp) (EC 3.5.4.26), encoded by 1144300.3.peg.1037.
- ATP + GTP -> AMP + Guanosine 3-diphosphate 5-triphosphate + proton in the cytosol. GTP diphosphokinase (EC 2.7.6.5), encoded by g.24613.CDS.905 or (g.24613.CDS.1088 or g.24613.CDS.573).

Genes: 1144300.3.peg.1037, 1144300.3.peg.1035, 1144300.3.peg.338, g.24613.CDS.1125, g.24613.CDS.1862, g.24613.CDS.977, g.24613.CDS.517, 1144300.3.peg.1616, g.24613.CDS.1233, g.24613.CDS.905, g.24613.CDS.1088, g.24613.CDS.573, 1144300.3.peg.1034, 1144300.3.peg.1036